One subsystem of 1338.85 (emmamglass/PATHGENN), a genome-scale metabolic model of Streptococcus intermedius: 21 reactions and 4 genes.
The model file names no subsystems; reactions are grouped by the subsystem or pathway that their identifiers have in BiGG, VMH, KEGG or MetaCyc, so a group may be only a fragment of its pathway.
Gene identifiers with a prefix, such as sar:SAR0971, appear to be sequence matches in KEGG and can belong to other species.

1. glutathione-S-transferase, EC 2.5.1.18
   2,3-Epoxyaflatoxin B1 + GSH <-> Aflatoxin B1exo-8,9-epoxide-GSH  (cytosol)
   Genes: sar:SAR0971

2. 1,1-Dichloroethylene-Epoxide:Glutathione S-(Chloroepoxyethyl)Transferase [2-(S-Glutathionyl)Acetyl-Chloride-Forming], EC 2.5.1.18
   2,2-Dichlorooxirane + GSH <-> 2-(S-Glutathionyl)acetyl chloride + Cl- + H+  (cytosol)
   Genes: sar:SAR0971

3. Trichloroethene:Glutathione S-(1,2-Dichlorovinyl)Transferase, EC 2.5.1.18
   TCE + GSH <-> DCVG + H+ + Cl-  (cytosol)
   Genes: sar:SAR0971

4. 2-(S-Glutathionyl)Acetyl-Chloride:Glutathione 2-(S-Glutathionyl)Acetyltransferase, EC 2.5.1.18
   GSH + 2-(S-Glutathionyl)acetyl chloride <-> 2-(S-Glutathionyl)acetyl glutathione + H+ + Cl-  (cytosol)
   Genes: sar:SAR0971

5. Chloroacetyl-Chloride:Glutathione S-Chloroacetyltransferase, EC 2.5.1.18
   Chloroacetyl chloride + GSH <-> S-(2-Chloroacetyl)glutathione + H+ + Cl-  (cytosol)
   Genes: sar:SAR0971

6. 1-Nitro-5-Hydroxy-6-Glutathionyl-5,6-Dihydronaphthalene Glutathione-Lyase (Epoxide-Forming), EC 2.5.1.18
   1-Nitronaphthalene-5,6-oxide + GSH <-> 1-Nitro-5-hydroxy-6-glutathionyl-5,6-dihydronaphthalene  (cytosol)
   Genes: sar:SAR0971

7. 1-Nitro-7-Hydroxy-8-Glutathionyl-7,8-Dihydronaphthalene Glutathione-Lyase (Epoxide-Forming), EC 2.5.1.18
   1-Nitronaphthalene-7,8-oxide + GSH <-> 1-Nitro-7-hydroxy-8-glutathionyl-7,8-dihydronaphthalene  (cytosol)
   Genes: sar:SAR0971

8. 2,3-Dihydro-2-S-Glutathionyl-3-Hydroxy Bromobenzene Glutathione-Lyase (Epoxide-Forming), EC 2.5.1.18
   Bromobenzene-2,3-oxide + GSH <-> 2,3-Dihydro-2-S-glutathionyl-3-hydroxy bromobenzene  (cytosol)
   Genes: sar:SAR0971

9. 7,8-dihydro-7-hydroxy-8-S-glutathionyl-benzo[a]pyrene hydrolase, EC 2.5.1.18
   Benzo[a]pyrene-cis-7,8-dihydrodiol + GSH <-> 7,8-Dihydro-7-hydroxy-8-S-glutathionyl-benzo[a]pyrene + H2O  (cytosol)
   Genes: sar:SAR0971

10. (1S)-Hydroxy-(2S)-Glutathionyl-1,2-Dihydronaphthalene Glutathione-Lyase (Epoxide-Forming), EC 2.5.1.18
   (1S,2R)-Naphthalene epoxide + GSH <-> (1S)-Hydroxy-(2S)-glutathionyl-1,2-dihydronaphthalene  (cytosol)
   Genes: sar:SAR0971

11. S-(2,2-Dichloro-1-Hydroxy)Ethyl-Glutathione 2,2-Dichloroacetaldehyde-Lyase (Glutathione-Forming), EC 2.5.1.18
   2,2-Dichloroacetaldehyde + GSH <-> S-(2,2-Dichloro-1-hydroxy)ethyl glutathione  (cytosol)
   Genes: sar:SAR0971

12. 4,5-Dihydro-4-Hydroxy-5-S-Glutathionyl-Benzo[A]Pyrene Glutathione-Lyase (Epoxide-Forming), EC 2.5.1.18
   Benzo[a]pyrene-4,5-oxide + GSH <-> 4,5-Dihydro-4-hydroxy-5-S-glutathionyl-benzo[a]pyrene  (cytosol)
   Genes: sar:SAR0971

13. 2-Bromoacetaldehyde:Glutathione S-(Formylmethyl)Transferase, EC 2.5.1.18
   2-Bromoacetaldehyde + GSH <-> HBr + S-(Formylmethyl)glutathione + H+  (cytosol)
   Genes: sar:SAR0971

14. 1,2-Dibromoethane:Glutathione Ethylenetransferase, EC 2.5.1.18
   1,2-Dibromoethane + GSH <-> Glutathione episulfonium ion + H+ + 2 HBr  (cytosol)
   Genes: sar:SAR0971

15. (1R)-Glutathionyl-(2R)-Hydroxy-1,2-Dihydronaphthalene Glutathione-Lyase (Epoxide-Forming), EC 2.5.1.18
   GSH + (1S,2R)-Naphthalene epoxide <-> (1R)-Glutathionyl-(2R)-hydroxy-1,2-dihydronaphthalene  (cytosol)
   Genes: sar:SAR0971

16. 3,4-Dihydro-3-Hydroxy-4-S-Glutathionyl Bromobenzene Glutathione-Lyase (Epoxide-Forming), EC 2.5.1.18
   Bromobenzene-3,4-oxide + GSH <-> 3,4-Dihydro-3-hydroxy-4-S-glutathionyl bromobenzene  (cytosol)
   Genes: sar:SAR0971

17. 1-Nitro-5-Glutathionyl-6-Hydroxy-5,6-Dihydronaphthalene Glutathione-Lyase (Epoxide-Forming), EC 2.5.1.18
   GSH + 1-Nitronaphthalene-5,6-oxide <-> 1-Nitro-5-glutathionyl-6-hydroxy-5,6-dihydronaphthalene  (cytosol)
   Genes: sar:SAR0971

18. (1R)-Hydroxy-(2R)-Glutathionyl-1,2-Dihydronaphthalene Glutathione-Lyase (Epoxide-Forming), EC 2.5.1.18
   (1R,2S)-Naphthalene epoxide + GSH <-> (1R)-Hydroxy-(2R)-glutathionyl-1,2-dihydronaphthalene  (cytosol)
   Genes: sar:SAR0971

19. 1-Nitro-7-Glutathionyl-8-Hydroxy-7,8-Dihydronaphthalene Glutathione-Lyase (Epoxide-Forming), EC 2.5.1.18
   GSH + 1-Nitronaphthalene-7,8-oxide <-> 1-Nitro-7-glutathionyl-8-hydroxy-7,8-dihydronaphthalene  (cytosol)
   Genes: sar:SAR0971

20. 1,2-Dihydronaphthalene-1,2-diol dehydrogenase, EC 1.3.1.20
   1,2-Dihydronaphthalene-1,2-diol + NADP -> 1,2-Naphthalenediol + NADPH + H+  (cytosol)
   Genes: pkb:B4V02_20495

21. Trichloroethanol:NAD+ oxidoreductase, EC 1.1.1.1
   Chloral hydrate + NADH + H+ <-> Trichloroethanol + H2O + NAD  (cytosol)
   Genes: sie:SCIM_0289 or srat:FY406_08510

Genes: sar:SAR0971, pkb:B4V02_20495, sie:SCIM_0289, srat:FY406_08510

Subsystem: Metabolism of xenobiotics by cytochrome P450